De Novo Triacylglycerol Biosynthesis TG(14:0/14:0/20:4(5Z,8Z,11Z,14Z)) (SMP0063917, PW064927)

Organism: Mus musculus
Category: Metabolic

Summary
A triglyceride (TG, triacylglycerol, TAG, or triacylglyceride) is an ester derived from glycerol and three fatty acids. Triglycerides are the main constituents of body fat in humans and other animals, as well as vegetable fat. They are also present in the blood to enable the bidirectional transference of adipose fat and blood glucose from the liver, and are a major component of human skin oils (Wikipedia). De novo biosynthesis of triglycerides is also known as the phosphatidic acid pathway, and it is mainly associated with the liver and adipose tissue. All membrane-localized enzymes are coloured dark green in the image. First, dihydroxyacetone phosphate (or glycerone phosphate) from glycolysis is used by the cytosolic enzyme glycerol-3-phosphate dehydrogenase [NAD(+)] to synthesize sn-glycerol 3-phosphate. Second, the mitochondrial outer membrane enzyme glycerol-3-phosphate acyltransferase esterifies an acyl-group to the sn-1 position of sn-glycerol 3-phosphate to form 1-acyl-sn-glycerol 3-phosphate (lysophosphatidic acid or LPA). The next three steps are localized to the endoplasmic reticulum membrane. The enzyme 1-acyl-sn-glycerol-3-phosphate acyltransferase converts LPA into phosphatidic acid (1,2-diacyl-sn-glycerol 3-phosphate) by esterifying an acyl-group to the sn-2 position of the glycerol backbone. Next, magnesium-dependent phosphatidate phosphatase catalyzes the conversion of phosphatidic acid into diacylglycerol. Last, the enzyme diacylglycerol O-acyltransferase synthesizes triacylglycerol from diacylglycerol and a fatty acyl-CoA.

Reactions and transport
1. NADH + Dihydroxyacetone phosphate + Hydrogen Ion => NAD + Glycerol 3-phosphate; enzyme: Glycerol-3-phosphate dehydrogenase [NAD(+)], cytoplasmic (Gpd1)
2. Tetradecanoyl-CoA + Glycerol 3-phosphate => Coenzyme A + LPA(14:0/0:0); enzyme: Glycerol-3-phosphate acyltransferase 1, mitochondrial (Gpam)
3. Transport: LPA(14:0/0:0) [Mitochondrial Outer Membrane] => LPA(14:0/0:0) [Endoplasmic Reticulum Membrane]
4. LPA(14:0/0:0) + Tetradecanoyl-CoA => Coenzyme A + PA(14:0/14:0); enzyme: 1-acyl-sn-glycerol-3-phosphate acyltransferase beta (Agpat2)
5. PA(14:0/14:0) + Water => DG(14:0/14:0/0:0) + Phosphate; enzyme: Phosphatidate phosphatase LPIN1 (Lpin1)
6. DG(14:0/14:0/0:0) + Arachidonyl-CoA => Coenzyme A + TG(14:0/14:0/20:4(5Z,8Z,11Z,14Z)); enzyme: Diacylglycerol O-acyltransferase 1 (Dgat1)

Linked pathways
Glycolysis via Dihydroxyacetone phosphate

Proteins
Diacylglycerol O-acyltransferase 1 (Dgat1, Q9Z2A7); Glycerol-3-phosphate acyltransferase 1, mitochondrial (Gpam, Q61586); Phosphatidate phosphatase LPIN1 (Lpin1, Q91ZP3); 1-acyl-sn-glycerol-3-phosphate acyltransferase beta (Agpat2, Q8K3K7); Glycerol-3-phosphate dehydrogenase [NAD(+)], cytoplasmic (Gpd1, P13707)

Metabolites
Arachidonyl-CoA; Coenzyme A; DG(14:0/14:0/0:0); Dihydroxyacetone phosphate; Glycerol 3-phosphate; Hydrogen Ion; LPA(14:0/0:0); NAD; NADH; PA(14:0/14:0); Phosphate; TG(14:0/14:0/20:4(5Z,8Z,11Z,14Z)); Tetradecanoyl-CoA; Water